One subsystem of C1M14 (sirno/niche_expansion_data), a genome-scale metabolic model of an organism or community that the file does not name: 3 reactions and 3 genes.
The model file names no subsystems; reactions are grouped by the subsystem or pathway that their identifiers have in BiGG, VMH, KEGG or MetaCyc, so a group may be only a fragment of its pathway.

reaction | equation | compartment | EC | gene rule | PMID
Acyl-CoA dehydrogenase (butanoyl-CoA) | Crotonoyl-CoA + H+ + NADH -> Butanoyl-CoA + NAD+ | cytosol | 1.3.99.2 | SEED_fig_6666666_289154_peg_1913 | -
Acyl-CoA dehydrogenase (hexanoyl-CoA) | H+ + Trans-Hex-2-enoyl-CoA + NADH -> Hexanoyl-CoA (n-C6:0CoA) + NAD+ | cytosol | 1.3.1.44 | SEED_fig_6666666_289154_peg_1741 or SEED_fig_6666666_289154_peg_1913 | -
Fatty acid  CoA ligase  tetradecanoate | ATP + CoA + Tetradecanoate (n-C14:0) -> AMP + Diphosphate + Tetradecanoyl-CoA (n-C14:0CoA) | cytosol | - | SEED_fig_6666666_289154_peg_2716 | -

Genes: SEED_fig_6666666_289154_peg_1913, SEED_fig_6666666_289154_peg_1741, SEED_fig_6666666_289154_peg_2716

Subsystem: Fatty Acid Degradation